Lactobacillus paracasei subsp. paracasei Lpp17 (Tjmoutinho/Lactobacillus): Nicotinate and nicotinamide metabolism
Organism: Lacticaseibacillus paracasei subsp. paracasei Lpp17
10 reactions and 9 genes.
The model file names no subsystems; reactions are grouped by the subsystem or pathway that their identifiers have in BiGG, VMH, KEGG or MetaCyc, so a group may be only a fragment of its pathway.

reaction | equation | compartment | EC | gene rule | PMID
N-Ribosylnicotinamide:orthophosphate ribosyltransferase | Phosphate + N-Ribosylnicotinamide <-> H+ + Nicotinamide + Ribose 1-phosphate | cytosol | 2.4.2.1 | 1256220_._3_._peg_._24 | -
Nicotinamide amidohydrolase | H2O + Nicotinamide -> NH3 + Niacin | cytosol | 3.5.1.19, 3.5.1.4 | 1256220_._3_._peg_._1974 | -
Nicotinate D-ribonucleoside:orthophosphate ribosyltransferase | Phosphate + Nicotinate D-ribonucleoside <-> H+ + Niacin + Ribose 1-phosphate | cytosol | 2.4.2.1 | 1256220_._3_._peg_._24 | -
Nicotinate D-ribonucleotide:diphosphate phosphoribosyltransferase | PPi + Nicotinate ribonucleotide <-> PRPP + Niacin | cytosol | 2.4.2.11 | 1256220_._3_._peg_._1973 or 1256220_._3_._peg_._2897 | -
Nicotinate-nucleotide:pyrophosphate phosphoribosyltransferase (carboxylating) | H+ + PRPP + Quinolinate -> CO2 + PPi + Nicotinate ribonucleotide | cytosol | 2.4.2.19 | 1256220_._3_._peg_._1765 | -
ATP:nicotinamide-nucleotide adenylyltransferase | ATP + Nicotinate ribonucleotide <-> PPi + Deamido-NAD | cytosol | 2.7.7.1, 2.7.7.18 | 1256220_._3_._peg_._1566 or 1256220_._3_._peg_._1566 | -
deamido-NAD+:ammonia ligase (AMP-forming) | ATP + NH3 + Deamido-NAD -> NAD + PPi + AMP + 2 H+ | cytosol | 6.3.1.5, 6.3.5.1 | 1256220_._3_._peg_._2899 | -
ATP:N-ribosylnicotinamide 5'-phosphotransferase | ATP + N-Ribosylnicotinamide <-> ADP + H+ + Nicotinamide ribonucleotide | cytosol | 2.7.1.22 | 1256220_._3_._peg_._792 | -
ATP:nicotinamide-nucleotide adenylyltransferase | ATP + Nicotinamide ribonucleotide <-> NAD + PPi | cytosol | 2.7.7.1, 2.7.7.18 | 1256220_._3_._peg_._1566 | -
ATP:NAD+ 2'-phosphotransferase | ATP + NAD <-> NADP + ADP + H+ | cytosol | 2.7.1.23 | 1256220_._3_._peg_._1675 | -

Genes: 1256220_._3_._peg_._1765, 1256220_._3_._peg_._1974, 1256220_._3_._peg_._1566, 1256220_._3_._peg_._24, 1256220_._3_._peg_._1973, 1256220_._3_._peg_._2897, 1256220_._3_._peg_._792, 1256220_._3_._peg_._1675, 1256220_._3_._peg_._2899